A KEGG organism pathway
Organism: Acetobacter pomorum (Prokaryotes > Bacteria > Alphaproteobacteria > Acetobacter)
The steps and any description are KEGG's general ones. This genome's genes are matched to them by orthology.
Only part of this genome's gene assignments is listed here. (part 1 of 2)

Reaction sequence 1:
1) beta-D-Glucose 6-phosphate <=> D-Glucono-1,5-lactone 6-phosphate. beta-D-Glucose 6-phosphate + NADP+ <=> D-Glucono-1,5-lactone 6-phosphate + NADPH + H+ (R02736, EC 1.1.1.363, 1.1.1.49). Catalysed by glucose-6-phosphate 1-dehydrogenase: zwf (CPF11_10790). Alternatively: beta-D-Glucose 6-phosphate + NAD+ <=> D-Glucono-1,5-lactone 6-phosphate + NADH + H+ (R10907, EC 1.1.1.363). Catalysed by glucose-6-phosphate 1-dehydrogenase: zwf.
2) D-Glucono-1,5-lactone 6-phosphate <=> 6-Phospho-D-gluconate. D-Glucono-1,5-lactone 6-phosphate + H2O <=> 6-Phospho-D-gluconate (R02035, EC 3.1.1.31). Catalysed by 6-phosphogluconolactonase: pgl (CPF11_09080); 6-phosphogluconolactonase: CPF11_01805.
3) 6-Phospho-D-gluconate <=> D-Ribulose 5-phosphate. 6-Phospho-D-gluconate + NADP+ <=> D-Ribulose 5-phosphate + CO2 + NADPH + H+ (R01528, EC 1.1.1.44). Catalysed by 6-phosphogluconate dehydrogenase: gnd (CPF11_09090). Alternatively: 6-Phospho-D-gluconate + NAD+ <=> D-Ribulose 5-phosphate + CO2 + NADH + H+ (R10221, EC 1.1.1.343). Catalysed by 6-phosphogluconate dehydrogenase: gnd.
4) D-Ribulose 5-phosphate <=> D-Xylulose 5-phosphate (R01529, EC 5.1.3.1). Catalysed by ribulose-phosphate 3-epimerase: CPF11_03060.
5) From the product of step 3: D-Ribulose 5-phosphate <=> D-Ribose 5-phosphate. D-Ribose 5-phosphate <=> D-Ribulose 5-phosphate (R01056, EC 5.3.1.6). Catalysed by ribose 5-phosphate isomerase A: CPF11_09075.
6) D-Ribose 5-phosphate + D-Xylulose 5-phosphate <=> Sedoheptulose 7-phosphate + D-Glyceraldehyde 3-phosphate. Sedoheptulose 7-phosphate + D-Glyceraldehyde 3-phosphate <=> D-Ribose 5-phosphate + D-Xylulose 5-phosphate (R01641, EC 2.2.1.1). Catalysed by transketolase: CPF11_07155, tkt (CPF11_09100).
7) Sedoheptulose 7-phosphate + D-Glyceraldehyde 3-phosphate <=> D-Erythrose 4-phosphate + D-Fructose 6-phosphate (R08575, EC 2.2.1.2). Catalysed by transaldolase / glucose-6-phosphate isomerase: tal (CPF11_09095).
8) D-Erythrose 4-phosphate + D-Xylulose 5-phosphate <=> D-Fructose 6-phosphate + D-Glyceraldehyde 3-phosphate. D-Fructose 6-phosphate + D-Glyceraldehyde 3-phosphate <=> D-Erythrose 4-phosphate + D-Xylulose 5-phosphate (R01067, EC 2.2.1.1). Catalysed by transketolase: CPF11_07155, tkt.
9) D-Fructose 6-phosphate <=> alpha-D-Glucose 6-phosphate. alpha-D-Glucose 6-phosphate <=> D-Fructose 6-phosphate (R13199, EC 5.3.1.9). Catalysed by transaldolase / glucose-6-phosphate isomerase: tal.
10) alpha-D-Glucose 6-phosphate <=> beta-D-Glucose 6-phosphate (R02739, EC 5.3.1.9). Catalysed by transaldolase / glucose-6-phosphate isomerase: tal.

Reaction sequence 2:
1) Nicotinate <=> 6-Hydroxynicotinate. Nicotinate + H2O + 2 Ferricytochrome <=> 6-Hydroxynicotinate + 2 Ferrocytochrome + 2 H+ (R09473, EC 1.17.2.1). Catalysed by nicotinate dehydrogenase subunit A: CPF11_08765; nicotinate dehydrogenase subunit B: CPF11_08770.
2) 6-Hydroxynicotinate <=> 2,5-Dihydroxypyridine. 6-Hydroxynicotinate + NADH + Oxygen + H+ <=> 2,5-Dihydroxypyridine + NAD+ + CO2 + H2O (R08764, EC 1.14.13.114). Catalysed by 6-hydroxynicotinate 3-monooxygenase: CPF11_08760.
3) 2,5-Dihydroxypyridine <=> N-Formylmaleamic acid. 2,5-Dihydroxypyridine + Oxygen <=> N-Formylmaleamic acid (R09125, EC 1.13.11.9). Catalysed by 2,5-dihydroxypyridine 5,6-dioxygenase: CPF11_08775.
4) N-Formylmaleamic acid <=> Maleamate. N-Formylmaleamic acid + H2O <=> Maleamate + Formate (R09126, EC 3.5.1.106). Catalysed by N-formylmaleamate deformylase: CPF11_08785.
5) Maleamate <=> Maleic acid. Maleic acid + Ammonia <=> Maleamate + H2O (R03540, EC 3.5.1.107). Catalysed by maleamate amidohydrolase: CPF11_08780.
6) Maleic acid <=> Fumarate (R01087, EC 5.2.1.1). Catalysed by maleate isomerase: CPF11_08790.

Reaction sequence 3 (genes listed for only part of it):
1) Oxaloacetate + Propanoyl-CoA <=> 2-Methylcitrate. 2-Methylcitrate + CoA <=> Propanoyl-CoA + Oxaloacetate + H2O (R00931, EC 2.3.3.5). Catalysed by 2-methylcitrate synthase: CPF11_05475.
2) 2-Methylcitrate <=> 2-Methyl-trans-aconitate. Reaction R11263.
3) 2-Methyl-trans-aconitate <=> (Z)-But-2-ene-1,2,3-tricarboxylate. Reaction R11264.
Alternative to steps 2-3: 2-Methylcitrate <=> (Z)-But-2-ene-1,2,3-tricarboxylate. 2-Methylcitrate <=> (Z)-But-2-ene-1,2,3-tricarboxylate + H2O (R04424, EC 4.2.1.79). Catalysed by 2-methylcitrate dehydratase: CPF11_05480.
4) (Z)-But-2-ene-1,2,3-tricarboxylate <=> (2S,3R)-3-Hydroxybutane-1,2,3-tricarboxylate. (2S,3R)-3-Hydroxybutane-1,2,3-tricarboxylate <=> (Z)-But-2-ene-1,2,3-tricarboxylate + H2O (R04425, EC 4.2.1.99). Catalysed by aconitate hydratase A / 2-methylisocitrate dehydratase: acnA (CPF11_08190).
5) (2S,3R)-3-Hydroxybutane-1,2,3-tricarboxylate <=> Succinate. (2S,3R)-3-Hydroxybutane-1,2,3-tricarboxylate <=> Pyruvate + Succinate (R00409, EC 4.1.3.30). Catalysed by methylisocitrate lyase: prpB (CPF11_05470).
6) Succinate <=> Fumarate. Quinone + Succinate <=> Hydroquinone + Fumarate (R02164, EC 1.3.5.1). Catalysed by succinate dehydrogenase flavoprotein subunit: CPF11_07185; succinate dehydrogenase iron-sulfur subunit: CPF11_07180; succinate dehydrogenase cytochrome b subunit: sdhC (CPF11_07195); succinate dehydrogenase membrane anchor subunit: sdhD (CPF11_07190).
7) Fumarate <=> (S)-Malate. (S)-Malate <=> Fumarate + H2O (R01082, EC 4.2.1.2). Catalysed by fumarate hydratase, class I: CPF11_08275; fumarate hydratase, class II: fumC (CPF11_12875).
8) (S)-Malate <=> Oxaloacetate. (S)-Malate + Quinone <=> Oxaloacetate + Hydroquinone (R00361, EC 1.1.5.4). Catalysed by malate dehydrogenase (quinone): CPF11_01650.

Reaction sequence 4:
1) Acetyl-CoA <=> Acetyl phosphate. Acetyl-CoA + Orthophosphate <=> CoA + Acetyl phosphate (R00230, EC 2.3.1.8). Catalysed by phosphate acetyltransferase: CPF11_12805.
2) Acetyl phosphate <=> Acetate. ATP + Acetate <=> ADP + Acetyl phosphate (R00315, EC 2.7.2.1). Catalysed by acetate kinase: CPF11_12810.

Reaction sequence 5:
1) (S)-Malate <=> Pyruvate + CO2. (S)-Malate + NADP+ <=> Pyruvate + CO2 + NADPH + H+ (R00216, EC 1.1.1.40). Catalysed by malate dehydrogenase (oxaloacetate-decarboxylating)(NADP+): CPF11_06780.
2) Pyruvate <=> Phosphoenolpyruvate. ATP + Pyruvate + Orthophosphate <=> AMP + Phosphoenolpyruvate + Diphosphate (R00206, EC 2.7.9.1). Catalysed by pyruvate, orthophosphate dikinase: CPF11_10670.

Reaction sequence 6 (genes listed for only part of it):
1) CO2 + D-Ribulose 1,5-bisphosphate <=> 3-Phospho-D-glycerate. Reaction R00024.
2) 3-Phospho-D-glycerate <=> 3-Phospho-D-glyceroyl phosphate. ATP + 3-Phospho-D-glycerate <=> ADP + 3-Phospho-D-glyceroyl phosphate (R01512, EC 2.7.2.3). Catalysed by phosphoglycerate kinase: pgk (CPF11_07165).
3) 3-Phospho-D-glyceroyl phosphate <=> D-Glyceraldehyde 3-phosphate. D-Glyceraldehyde 3-phosphate + Orthophosphate + NAD+ <=> 3-Phospho-D-glyceroyl phosphate + NADH + H+ (R01061, EC 1.2.1.12). Catalysed by glyceraldehyde 3-phosphate dehydrogenase (phosphorylating): gap (CPF11_07160).
4) D-Glyceraldehyde 3-phosphate <=> Glycerone phosphate (R01015, EC 5.3.1.1). Catalysed by triosephosphate isomerase (TIM): CPF11_01310.
5) D-Glyceraldehyde 3-phosphate + Glycerone phosphate <=> D-Fructose 1,6-bisphosphate. D-Fructose 1,6-bisphosphate <=> Glycerone phosphate + D-Glyceraldehyde 3-phosphate (R01068, EC 4.1.2.13). Catalysed by fructose-bisphosphate aldolase, class I: CPF11_05995.
6) D-Fructose 1,6-bisphosphate <=> D-Fructose 6-phosphate. D-Fructose 1,6-bisphosphate + H2O <=> D-Fructose 6-phosphate + Orthophosphate (R00762, EC 3.1.3.11). Catalysed by fructose-1,6-bisphosphatase II / sedoheptulose-1,7-bisphosphatase: glpX (CPF11_09915).
7) D-Fructose 6-phosphate + D-Glyceraldehyde 3-phosphate <=> D-Erythrose 4-phosphate + D-Xylulose 5-phosphate. Reaction R01067 (CPF11_07155, tkt), as in step 8 of reaction sequence 1.
8) D-Erythrose 4-phosphate + Glycerone phosphate <=> Sedoheptulose 1,7-bisphosphate. Sedoheptulose 1,7-bisphosphate <=> Glycerone phosphate + D-Erythrose 4-phosphate (R01829, EC 4.1.2.13). Catalysed by fructose-bisphosphate aldolase, class I: CPF11_05995.
9) From the product of step 7: D-Erythrose 4-phosphate + D-Fructose 6-phosphate <=> Sedoheptulose 7-phosphate + D-Glyceraldehyde 3-phosphate. Reaction R08575 (tal), as in step 7 of reaction sequence 1.
10) From the product of step 8: Sedoheptulose 1,7-bisphosphate <=> Sedoheptulose 7-phosphate. Sedoheptulose 1,7-bisphosphate + H2O <=> Sedoheptulose 7-phosphate + Orthophosphate (R01845, EC 3.1.3.11, 3.1.3.37). Catalysed by fructose-1,6-bisphosphatase II / sedoheptulose-1,7-bisphosphatase: glpX.
11) Sedoheptulose 7-phosphate + D-Glyceraldehyde 3-phosphate <=> D-Ribose 5-phosphate + D-Xylulose 5-phosphate. Reaction R01641 (CPF11_07155, tkt), as in step 6 of reaction sequence 1.
12) D-Ribose 5-phosphate <=> D-Ribulose 5-phosphate. Reaction R01056 (CPF11_09075), as in step 5 of reaction sequence 1.
13) From the product of step 11: D-Xylulose 5-phosphate <=> D-Ribulose 5-phosphate. Reaction R01529 (CPF11_03060), as in step 4 of reaction sequence 1.
14) D-Ribulose 5-phosphate <=> D-Ribulose 1,5-bisphosphate. Reaction R01523.

Reaction sequence 7 (genes listed for only part of it):
1) Acetyl-CoA <=> Pyruvate. 2 Reduced ferredoxin + Acetyl-CoA + CO2 + 2 H+ <=> 2 Oxidized ferredoxin + Pyruvate + CoA (R01196, EC 1.2.7.1). Catalysed by pyruvate-ferredoxin/flavodoxin oxidoreductase: nifJ (CPF11_12795). Alternatively: Pyruvate + CoA + Oxidized flavodoxin <=> Acetyl-CoA + CO2 + Reduced flavodoxin (R10866, EC 1.2.8.1). Catalysed by pyruvate-ferredoxin/flavodoxin oxidoreductase: nifJ.
2) Pyruvate <=> Phosphoenolpyruvate. Reaction R00206 (CPF11_10670), as in step 2 of reaction sequence 5.
3) Phosphoenolpyruvate <=> Oxaloacetate. Orthophosphate + Oxaloacetate <=> H2O + Phosphoenolpyruvate + CO2 (R00345, EC 4.1.1.31). Catalysed by phosphoenolpyruvate carboxylase: CPF11_11970.
4) Oxaloacetate <=> (S)-Malate. Reaction R00342.
5) (S)-Malate <=> Fumarate. Reaction R01082 (CPF11_08275, fumC), as in step 7 of reaction sequence 3.
6) Fumarate <=> Succinate. Reaction R02164 (CPF11_07185, CPF11_07180, sdhC, sdhD), as in step 6 of reaction sequence 3.
7) Succinate <=> Succinyl-CoA. Reaction R00405.
8) Succinyl-CoA <=> 2-Oxoglutarate. Reaction R01197.
9) 2-Oxoglutarate <=> Isocitrate. Isocitrate + NADP+ <=> 2-Oxoglutarate + CO2 + NADPH + H+ (R00267, EC 1.1.1.42). Catalysed by isocitrate dehydrogenase: CPF11_04335.
10) Isocitrate <=> cis-Aconitate. Isocitrate <=> cis-Aconitate + H2O (R01900, EC 4.2.1.3). Catalysed by aconitate hydratase: acnA.
11) cis-Aconitate <=> Citrate. Citrate <=> cis-Aconitate + H2O (R01325, EC 4.2.1.3). Catalysed by aconitate hydratase: acnA.
12) Citrate <=> (3S)-Citryl-CoA. Reaction R01322.
13) (3S)-Citryl-CoA <=> Oxaloacetate + Acetyl-CoA. Reaction R00354.

Reaction sequence 8:
1) Sulfate <=> Adenylyl sulfate. ATP + Sulfate <=> Diphosphate + Adenylyl sulfate (R00529, EC 2.7.7.4). Catalysed by bifunctional enzyme CysN/CysC: cysC (CPF11_01610); sulfate adenylyltransferase subunit 2: CPF11_01615.
2) Adenylyl sulfate <=> 3'-Phosphoadenylyl sulfate. ATP + Adenylyl sulfate <=> ADP + 3'-Phosphoadenylyl sulfate (R00509, EC 2.7.1.25). Catalysed by bifunctional enzyme CysN/CysC: cysC.
3) 3'-Phosphoadenylyl sulfate <=> Sulfite. Thioredoxin + 3'-Phosphoadenylyl sulfate <=> Thioredoxin disulfide + Sulfite + Adenosine 3',5'-bisphosphate (R02021, EC 1.8.4.8). Catalysed by phosphoadenosine phosphosulfate reductase: CPF11_01620.
4) Sulfite <=> Hydrogen sulfide. Hydrogen sulfide + 3 NADP+ + 3 H2O <=> Sulfite + 3 NADPH + 3 H+ (R00858, EC 1.8.1.2). Catalysed by sulfite reductase (NADPH) hemoprotein beta-component: CPF11_01600.

Further reactions:
Acetyl-CoA <=> Malonyl-CoA. ATP + Acetyl-CoA + HCO3- <=> ADP + Orthophosphate + Malonyl-CoA (R00742, EC 6.4.1.2). Catalysed by acetyl-CoA carboxylase, biotin carboxylase subunit: accC (CPF11_08145); acetyl-CoA carboxylase carboxyl transferase subunit alpha: CPF11_03535; acetyl-CoA carboxylase carboxyl transferase subunit beta: CPF11_07755; acetyl-CoA carboxylase biotin carboxyl carrier protein: accB (CPF11_08150).
Propenoyl-CoA <=> Propanoyl-CoA. Propanoyl-CoA + NADP+ <=> Propenoyl-CoA + NADPH + H+ (R00919, EC 1.3.1.-). Catalysed by acrylyl-CoA reductase (NADPH): CPF11_05700.
Oxaloacetate + Acetyl-CoA <=> Citrate. Citrate + CoA <=> Acetyl-CoA + H2O + Oxaloacetate (R00351, EC 2.3.3.1, 2.3.3.5). Catalysed by citrate synthase: gltA (CPF11_02090); 2-methylcitrate synthase: CPF11_05475.
Isocitrate <=> Oxalosuccinate. Isocitrate + NADP+ <=> Oxalosuccinate + NADPH + H+ (R01899, EC 1.1.1.42). Catalysed by isocitrate dehydrogenase: CPF11_04335.
Oxalosuccinate <=> 2-Oxoglutarate. Oxalosuccinate <=> 2-Oxoglutarate + CO2 (R00268, EC 1.1.1.42). Catalysed by isocitrate dehydrogenase: CPF11_04335.
2-Oxoglutarate <=> L-Glutamate. L-Glutamate + NADP+ + H2O <=> 2-Oxoglutarate + Ammonia + NADPH + H+ (R00248, EC 1.4.1.13). Catalysed by glutamate synthase (NADPH) large chain: CPF11_10310; glutamate synthase (NADPH) small chain: CPF11_10305.
5-Aminopentanoate <=> 5-Oxopentanoate. 5-Aminopentanoate + 2-Oxoglutarate <=> 5-Oxopentanoate + L-Glutamate (R02274, EC 2.6.1.48). Catalysed by 4-aminobutyrate aminotransferase / (S)-3-amino-2-methylpropionate transaminase / 5-aminovalerate transaminase: gabT (CPF11_08085).
5-Oxopentanoate <=> Glutarate. 5-Oxopentanoate + NAD+ + H2O <=> Glutarate + NADH + H+ (R02401, EC 1.2.1.20). Catalysed by succinate-semialdehyde dehydrogenase / glutarate-semialdehyde dehydrogenase: CPF11_07225, CPF11_09420, CPF11_10165, CPF11_14015.
Delta1-Piperideine-2-carboxylate <=> L-Pipecolate. L-Pipecolate + NADP+ <=> Delta1-Piperideine-2-carboxylate + NADPH + H+ (R02203, EC 1.5.1.1). Catalysed by 1-piperideine-2-carboxylate/1-pyrroline-2-carboxylate reductase [NAD(P)H]: CPF11_03415.
Glycine <=> L-Serine. 5,10-Methylenetetrahydrofolate + Glycine + H2O <=> Tetrahydrofolate + L-Serine (R00945, EC 2.1.2.1). Catalysed by glycine hydroxymethyltransferase: glyA (CPF11_10540).
D-Glycerate <=> 2-Phospho-D-glycerate. D-Glycerate + ATP <=> 2-Phospho-D-glycerate + ADP (R08572, EC 2.7.1.165). Catalysed by glycerate 2-kinase: CPF11_06920.
2-Phospho-D-glycerate <=> Phosphoenolpyruvate. 2-Phospho-D-glycerate <=> Phosphoenolpyruvate + H2O (R00658, EC 4.2.1.11). Catalysed by enolase 1/2/3: CPF11_01940.
Acetate <=> Acetyl-CoA. ATP + Acetate + CoA <=> AMP + Diphosphate + Acetyl-CoA (R00235, EC 6.2.1.1). Catalysed by acetyl-CoA synthetase: acs (CPF11_03925), acs (CPF11_05465).
10-Formyltetrahydrofolate <=> 5,10-Methenyltetrahydrofolate. 5,10-Methenyltetrahydrofolate + H2O <=> 10-Formyltetrahydrofolate + H+ (R01655, EC 3.5.4.9). Catalysed by methylenetetrahydrofolate dehydrogenase (NADP+) / methenyltetrahydrofolate cyclohydrolase: CPF11_06170.
5,10-Methenyltetrahydrofolate <=> 5,10-Methylenetetrahydrofolate. 5,10-Methylenetetrahydrofolate + NADP+ <=> 5,10-Methenyltetrahydrofolate + NADPH (R01220, EC 1.5.1.5). Catalysed by methylenetetrahydrofolate dehydrogenase (NADP+) / methenyltetrahydrofolate cyclohydrolase: CPF11_06170.
5,10-Methylenetetrahydrofolate <=> 5-Methyltetrahydrofolate. 5-Methyltetrahydrofolate + NAD+ <=> 5,10-Methylenetetrahydrofolate + NADH + H+ (R07168, EC 1.5.1.54). Catalysed by methylenetetrahydrofolate reductase (NADH): metF (CPF11_12365).
L-Aspartate <=> 4-Phospho-L-aspartate. ATP + L-Aspartate <=> ADP + 4-Phospho-L-aspartate (R00480, EC 2.7.2.4). Catalysed by aspartate kinase: CPF11_01795.
4-Phospho-L-aspartate <=> L-Aspartate 4-semialdehyde. L-Aspartate 4-semialdehyde + Orthophosphate + NADP+ <=> 4-Phospho-L-aspartate + NADPH + H+ (R02291, EC 1.2.1.11). Catalysed by aspartate-semialdehyde dehydrogenase: CPF11_07200.
Nitrite <=> Ammonia. Ammonia + 3 NAD+ + 2 H2O <=> Nitrite + 3 NADH + 3 H+ (R00787, EC 1.7.1.15). Catalysed by nitrite reductase (NADH) large subunit: nirD (CPF11_13680).
Nitric oxide <=> Nitrous oxide. 2 Nitric oxide + 2 Ferrocytochrome c + 2 H+ <=> Nitrous oxide + 2 Ferricytochrome c + H2O (R00294, EC 1.7.2.5). Catalysed by nitric oxide reductase subunit B: CPF11_13490.
Acetaldehyde <=> Acetate. Acetaldehyde + NAD+ + H2O <=> Acetate + NADH + H+ (R00710, EC 1.2.1.3). Catalysed by aldehyde dehydrogenase (NAD+): CPF11_10225, CPF11_13310.
Glycolaldehyde <=> Glycolate. Glycolaldehyde + NAD+ + H2O <=> Glycolate + NADH + H+ (R01333, EC 1.2.1.21). Catalysed by lactaldehyde dehydrogenase / glycolaldehyde dehydrogenase: CPF11_04990.
Succinate <=> Succinyl-CoA. Succinyl-CoA + Acetate <=> Acetyl-CoA + Succinate (R10343, EC 2.8.3.18). Catalysed by succinyl-CoA:acetate CoA-transferase: CPF11_02070.
Pyruvate <=> Phosphoenolpyruvate. ATP + Pyruvate <=> ADP + Phosphoenolpyruvate (R00200, EC 2.7.1.40). Catalysed by pyruvate kinase: pyk (CPF11_04375).
Pyruvate <=> Acetyl-CoA. Pyruvate + CoA + NAD+ <=> Acetyl-CoA + CO2 + NADH + H+ (R00209, EC 1.2.1.104). Catalysed by pyruvate dehydrogenase E1 component subunit alpha: pdhA (CPF11_01345); pyruvate dehydrogenase E1 component subunit beta: CPF11_01350; dihydrolipoyl dehydrogenase: lpdA (CPF11_01360), CPF11_03645; pyruvate dehydrogenase E2 component (dihydrolipoyllysine-residue acetyltransferase): CPF11_01355, CPF11_04485.
Succinate semialdehyde <=> Succinate. Succinate semialdehyde + NAD+ + H2O <=> Succinate + NADH + H+ (R00713, EC 1.2.1.16). Catalysed by succinate-semialdehyde dehydrogenase / glutarate-semialdehyde dehydrogenase: CPF11_07225, CPF11_09420, CPF11_10165, CPF11_14015.
Succinate semialdehyde <=> Succinate. Succinate semialdehyde + NADP+ + H2O <=> Succinate + NADPH + H+ (R00714, EC 1.2.1.16, 1.2.1.79). Catalysed by succinate-semialdehyde dehydrogenase / glutarate-semialdehyde dehydrogenase: CPF11_07225, CPF11_09420, CPF11_10165, CPF11_14015.
L-Glutamate <=> L-Glutamine. 2 L-Glutamate + NADP+ <=> L-Glutamine + 2-Oxoglutarate + NADPH + H+ (R00114, EC 1.4.1.13). Catalysed by glutamate synthase (NADPH) large chain: CPF11_10310; glutamate synthase (NADPH) small chain: CPF11_10305.
2-Oxoglutarate <=> Succinyl-CoA. 2-Oxoglutarate + CoA + NAD+ <=> Succinyl-CoA + CO2 + NADH + H+ (R08549, EC 1.2.1.105). Catalysed by 2-oxoglutarate dehydrogenase E1 component: sucA (CPF11_03655); dihydrolipoyl dehydrogenase: lpdA, CPF11_03645; 2-oxoglutarate dehydrogenase E2 component (dihydrolipoamide succinyltransferase): CPF11_03650.
4-Aminobutanoate <=> Succinate semialdehyde. 4-Aminobutanoate + 2-Oxoglutarate <=> Succinate semialdehyde + L-Glutamate (R01648, EC 2.6.1.19). Catalysed by 4-aminobutyrate aminotransferase / (S)-3-amino-2-methylpropionate transaminase / 5-aminovalerate transaminase: gabT.

This pathway is Microbial metabolism in diverse environments - Acetobacter pomorum.
KEGG pathway apom01120
Class: Pathway map
